# Cardiolipin Biosynthesis CL(i-12:0/a-17:0/i-12:0/i-14:0) (SMP0050207, PW051115)

Organism: Homo sapiens
Category: Disease

## Description
Cardiolipin (CL) is an important component of the inner mitochondrial membrane where it constitutes about 20% of the total lipid composition. It is essential for the optimal function of numerous enzymes that are involved in mitochondrial energy metabolism. (Wikipedia) Cardiolipin biosynthesis occurs mainly in the mitochondria, but there also exists an alternative synthesis route for CDP-diacylglycerol that takes place in the endoplasmic reticulum. This second route may supplement this pathway. All membrane-localized enzymes are coloured dark green in the image. First, dihydroxyacetone phosphate (or glycerone phosphate) from glycolysis is used by the cytosolic enzyme glycerol-3-phosphate dehydrogenase [NAD(+)] to synthesize sn-glycerol 3-phosphate. Second, the mitochondrial outer membrane enzyme glycerol-3-phosphate acyltransferase esterifies an acyl-group to the sn-1 position of sn-glycerol 3-phosphate to form 1-acyl-sn-glycerol 3-phosphate (lysophosphatidic acid or LPA). Third, the enzyme 1-acyl-sn-glycerol-3-phosphate acyltransferase converts LPA into phosphatidic acid (PA or 1,2-diacyl-sn-glycerol 3-phosphate) by esterifying an acyl-group to the sn-2 position of the glycerol backbone. PA is then transferred to the inner mitochondrial membrane to continue cardiolipin synthesis. Fourth, magnesium-dependent phosphatidate cytidylyltransferase catalyzes the conversion of PA into CDP-diacylglycerol. Fifth, CDP-diacylglycerol--glycerol-3-phosphate 3-phosphatidyltransferase synthesizes phosphatidylglycerophosphate (PGP). Sixth, phosphatidylglycerophosphatase and protein-tyrosine phosphatase dephosphorylates PGP to form phosphatidylglycerol (PG). Last, cardiolipin synthase catalyzes the synthesis of cardiolipin by transferring a phosphatidyl group from a second CDP-diacylglycerol to PG. It requires a divalent metal cation cofactor. Newly synthesized cardiolipins undergo remodeling, a process carried out by the enzyme tafazzin. A mutated tafazzin gene disrupts this post-synthetic remodeling and causes Barth syndrome (BTHS), an X-linked human disease (PMID: 16973164). BTHS patients seem to lack acyl specificity and consequently, many potential cardiolipin species can exist (PMID: 16226238).

## Proteins
Phosphatidate cytidylyltransferase 2 (CDS2, O95674); Cardiolipin synthase (CRLS1, Q9UJA2); CDP-diacylglycerol--glycerol-3-phosphate 3-phosphatidyltransferase, mitochondrial (PGS1, Q32NB8); Glycerol-3-phosphate acyltransferase 1, mitochondrial (GPAM, Q9HCL2); Glycerol-3-phosphate dehydrogenase [NAD(+)], cytoplasmic (GPD1, P21695); Phosphatidylglycerophosphatase and protein-tyrosine phosphatase 1 (PTPMT1, Q8WUK0); 1-acyl-sn-glycerol-3-phosphate acyltransferase epsilon (AGPAT5, Q9NUQ2)

## Metabolites
Anteisoheptadecanoyl-CoA; CDP-DG(i-12:0/a-17:0); CDP-DG(i-12:0/i-14:0); CL(i-12:0/a-17:0/i-12:0/i-14:0); Coenzyme A; Cytidine monophosphate; Cytidine triphosphate; Dihydroxyacetone phosphate; Glycerol 3-phosphate; Hydrogen Ion; Isododecanoyl-CoA; LPA(i-12:0/0:0); NAD; NADH; PA(i-12:0/a-17:0); PG(i-12:0/a-17:0); PGP(i-12:0/a-17:0); Phosphate; Pyrophosphate; Water

## Reactions
1. NADH + Dihydroxyacetone phosphate + Hydrogen Ion => NAD + Glycerol 3-phosphate; catalyst: Glycerol-3-phosphate dehydrogenase [NAD(+)], cytoplasmic (GPD1)
2. Isododecanoyl-CoA + Glycerol 3-phosphate => Coenzyme A + LPA(i-12:0/0:0); catalyst: Glycerol-3-phosphate acyltransferase 1, mitochondrial (GPAM)
3. LPA(i-12:0/0:0) + Anteisoheptadecanoyl-CoA => Coenzyme A + PA(i-12:0/a-17:0); catalyst: 1-acyl-sn-glycerol-3-phosphate acyltransferase epsilon (AGPAT5)
4. Cytidine triphosphate + PA(i-12:0/a-17:0) => CDP-DG(i-12:0/a-17:0) + Pyrophosphate; catalyst: Phosphatidate cytidylyltransferase 2 (CDS2); EC 2.7.7.41
5. CDP-DG(i-12:0/a-17:0) + Glycerol 3-phosphate => Cytidine monophosphate + PGP(i-12:0/a-17:0); catalyst: CDP-diacylglycerol--glycerol-3-phosphate 3-phosphatidyltransferase, mitochondrial (PGS1); EC 2.7.8.5
6. Water + PGP(i-12:0/a-17:0) => Phosphate + PG(i-12:0/a-17:0); catalyst: Phosphatidylglycerophosphatase and protein-tyrosine phosphatase 1 (PTPMT1)
7. PG(i-12:0/a-17:0) + CDP-DG(i-12:0/i-14:0) => Cytidine monophosphate + CL(i-12:0/a-17:0/i-12:0/i-14:0); catalyst: Cardiolipin synthase (CRLS1)

## Linked pathways
Glycolysis via Dihydroxyacetone phosphate

## References
PMID 16678169, PMID 21173190, PMID 22409430, PMID 18238778, PMID 16460752, PMID 24549054, PMID 7772607, PMID 14702039, PMID 17974005